Cardiolipin Biosynthesis CL(a-13:0/i-13:0/18:2(9Z,11Z)/i-16:0)[rac] (PW587859)

Organism: Bos taurus
Category: Metabolic
Propagated by homology from PW386397

Summary:
Cardiolipin (CL) is an important component of the inner mitochondrial membrane where it constitutes about 20% of the total lipid composition. It is essential for the optimal function of numerous enzymes that are involved in mitochondrial energy metabolism (Wikipedia). Cardiolipin biosynthesis occurs mainly in the mitochondria, but there also exists an alternative synthesis route for CDP-diacylglycerol that takes place in the endoplasmic reticulum. This second route may supplement this pathway. All membrane-localized enzymes are coloured dark green in the image. First, dihydroxyacetone phosphate (or glycerone phosphate) from glycolysis is used by the cytosolic enzyme glycerol-3-phosphate dehydrogenase [NAD(+)] to synthesize sn-glycerol 3-phosphate. Second, the mitochondrial outer membrane enzyme glycerol-3-phosphate acyltransferase esterifies an acyl-group to the sn-1 position of sn-glycerol 3-phosphate to form 1-acyl-sn-glycerol 3-phosphate (lysophosphatidic acid or LPA). Third, the enzyme 1-acyl-sn-glycerol-3-phosphate acyltransferase converts LPA into phosphatidic acid (PA or 1,2-diacyl-sn-glycerol 3-phosphate) by esterifying an acyl-group to the sn-2 position of the glycerol backbone. PA is then transferred to the inner mitochondrial membrane to continue cardiolipin synthesis. Fourth, magnesium-dependent phosphatidate cytidylyltransferase catalyzes the conversion of PA into CDP-diacylglycerol. Fifth, CDP-diacylglycerol--glycerol-3-phosphate 3-phosphatidyltransferase synthesizes phosphatidylglycerophosphate (PGP). Sixth, phosphatidylglycerophosphatase and protein-tyrosine phosphatase dephosphorylates PGP to form phosphatidylglycerol (PG). Last, cardiolipin synthase catalyzes the synthesis of cardiolipin by transferring a phosphatidyl group from a second CDP-diacylglycerol to PG. It requires a divalent metal cation cofactor.

Proteins:
Glycerol-3-phosphate dehydrogenase [NAD(+)], cytoplasmic (GPD1, Q5EA88); Glycerol-3-phosphate dehydrogenase [NAD(+)], cytoplasmic (GPD1, Q2HJE6); Phosphatidate cytidylyltransferase 2 (CDS2, A0JNC1); CDP-diacylglycerol--glycerol-3-phosphate 3-phosphatidyltransferase, mitochondrial (PGS1, Q2KJ28); Glycerol-3-phosphate acyltransferase; 1-Acyl-sn-glycerol-3-phosphate acyltransferase epsilon; Phosphatidylglycerophosphatase and protein-tyrosine phosphatase 1; Cardiolipin synthase

Genes in the diagram:
GPAM, AGPAT4, PTPMT1, CRLS1

Metabolites:
Anteisotridecanoyl-CoA; CDP-DG(18:2(9Z,11Z)/i-16:0); CDP-DG(a-13:0/i-13:0); Coenzyme A; Cytidine monophosphate; Cytidine triphosphate; Dihydroxyacetone phosphate; Glycerol 3-phosphate; Hydrogen Ion; Isotridecanoyl-CoA; LysoPA(a-13:0/0:0); NAD; NADH; PA(a-13:0/i-13:0); PG(16:0/16:0); PGP(a-13:0/i-13:0); Phosphate; Pyrophosphate; Water

Reactions among these elements:
1. Dihydroxyacetone phosphate + NADH => Glycerol 3-phosphate + NAD; enzyme: Glycerol-3-phosphate dehydrogenase [NAD(+)], cytoplasmic (GPD1)
2. Anteisotridecanoyl-CoA + Glycerol 3-phosphate => Coenzyme A + LysoPA(a-13:0/0:0); enzyme: Glycerol-3-phosphate acyltransferase
3. LysoPA(a-13:0/0:0) + Isotridecanoyl-CoA => PA(a-13:0/i-13:0) + Coenzyme A; enzyme: 1-Acyl-sn-glycerol-3-phosphate acyltransferase epsilon
4. Cytidine triphosphate + PA(a-13:0/i-13:0) => Pyrophosphate + CDP-DG(a-13:0/i-13:0); enzyme: Phosphatidate cytidylyltransferase 2
5. CDP-DG(a-13:0/i-13:0) + Glycerol 3-phosphate => PGP(a-13:0/i-13:0) + Cytidine monophosphate; enzyme: CDP-diacylglycerol--glycerol-3-phosphate 3-phosphatidyltransferase, mitochondrial